Pathway: Carbon fixation in photosynthetic organisms - Ruminococcus sp. FMB-CY1
KEGG pathway ruc00710
Organism: Ruminococcus sp. FMB-CY1 (Prokaryotes > Bacteria > Clostridia > Ruminococcus)
The steps and any description are KEGG's general ones. This genome's genes are matched to them by orthology.
Only part of this genome's gene assignments is listed here.
Class: Metabolism > Energy metabolism

Reactions
- 3-Phospho-D-glyceroyl phosphate => D-Glyceraldehyde 3-phosphate. D-Glyceraldehyde 3-phosphate + Orthophosphate + NAD+ <=> 3-Phospho-D-glyceroyl phosphate + NADH + H+ (R01061, EC 1.2.1.12). Catalysed by glyceraldehyde 3-phosphate dehydrogenase (phosphorylating): gap (LCN94_02205).
- D-Glyceraldehyde 3-phosphate <=> Glycerone phosphate (R01015, EC 5.3.1.1). Catalysed by triosephosphate isomerase (TIM): tpiA (LCN94_02100).
- D-Glyceraldehyde 3-phosphate + Glycerone phosphate => D-Fructose 1,6-bisphosphate. D-Fructose 1,6-bisphosphate <=> Glycerone phosphate + D-Glyceraldehyde 3-phosphate (R01068, EC 4.1.2.13). Catalysed by fructose-bisphosphate aldolase, class II: fba (LCN94_01190).
- D-Fructose 1,6-bisphosphate => D-Fructose 6-phosphate. D-Fructose 1,6-bisphosphate + H2O <=> D-Fructose 6-phosphate + Orthophosphate (R00762, EC 3.1.3.11). Catalysed by fructose-1,6-bisphosphatase III: LCN94_10290.
- D-Erythrose 4-phosphate + Glycerone phosphate => Sedoheptulose 1,7-bisphosphate. Sedoheptulose 1,7-bisphosphate <=> Glycerone phosphate + D-Erythrose 4-phosphate (R01829, EC 4.1.2.13). Catalysed by fructose-bisphosphate aldolase, class II: fba.
- D-Ribose 5-phosphate <=> D-Ribulose 5-phosphate (R01056, EC 5.3.1.6). Catalysed by ribose 5-phosphate isomerase B: rpiB (LCN94_06550).
- D-Xylulose 5-phosphate => D-Ribulose 5-phosphate. D-Ribulose 5-phosphate <=> D-Xylulose 5-phosphate (R01529, EC 5.1.3.1). Catalysed by ribulose-phosphate 3-epimerase: rpe (LCN94_10970).
- Pyruvate => Phosphoenolpyruvate. ATP + Pyruvate + Orthophosphate <=> AMP + Phosphoenolpyruvate + Diphosphate (R00206, EC 2.7.9.1). Catalysed by pyruvate, orthophosphate dikinase: ppdK (LCN94_10835).
- Oxaloacetate => Phosphoenolpyruvate. ATP + Oxaloacetate <=> ADP + Phosphoenolpyruvate + CO2 (R00341, EC 4.1.1.49). Catalysed by phosphoenolpyruvate carboxykinase (ATP): pckA (LCN94_07075).
